N-Glycan biosynthesis in Bacillus anthracis str. H9401
Subsystem of Path2Models BMID000000142442, a genome-scale metabolic model of Bacillus anthracis str. H9401. It holds 1 reaction and 1 gene.
The model assigns no subsystems; reactions are grouped by the KEGG pathway of their KEGG reaction, so a group may be only a fragment of its pathway. Arrows are two-way because the pipeline did not curate directions.

1. GDPmannose:dolichyl-phosphate O-beta-D-mannosyltransferase (MNXR59218_i), EC 2.4.1.83
   H(+) + GDP-alpha-D-mannose + Dolichyl phosphate ⇌ Dolichyl phosphate D-mannose + GDP(2-)  (intracellular)
   Genes: H9401_5427